36834.9 (emmamglass/ProbioticsAndWomensHealth): Biosynthesis of type II polyketide products
Organism: Clostridium celatum
3 reactions and 2 genes.
The model file names no subsystems; reactions are grouped by the subsystem or pathway that their identifiers have in BiGG, VMH, KEGG or MetaCyc, so a group may be only a fragment of its pathway.

1. aclacinomycin N:oxygen oxidoreductase (rxn16175_c), EC 1.1.3.-, 1.1.3.45
   (1R,2R,4S)-2-ethyl-2,7-dihydroxy-1-(methoxycarbonyl)-6,11-dioxo-4-{[2,3,6-trideoxy-4-O-{2,6-dideoxy-4-O-[(2S,5S,6S)-5-hydroxy-6-methyltetrahydro-2H-pyran-2-yl]-alpha-L-lyxo-hexopyranosyl}-3-(dimethylammonio)-alpha-L-lyxo-hexopyranosyl]oxy}-1,2,3,4,6,11-hexahydrotetracen-5-olate + O2 => (1R,2R,4S)-2-ethyl-2,7-dihydroxy-1-(methoxycarbonyl)-6,11-dioxo-4-{[2,3,6-trideoxy-4-O-{2,6-dideoxy-4-O-[(2R,6S)-6-methyl-5-oxotetrahydro-2H-pyran-2-yl]-alpha-L-lyxo-hexopyranosyl}-3-(dimethylammonio)-alpha-L-lyxo-hexopyranosyl]oxy}-1,2,3,4,6,11-hexahydrotetracen-5-olate + H2O2  (cytosol)
   Genes: ag:ABI15166

2. aclacinomycin A:oxygen oxidoreductase (rxn16176_c), EC 1.3.3.-, 1.3.3.14
   O2 + (1R,2R,4S)-2-ethyl-2,7-dihydroxy-1-(methoxycarbonyl)-6,11-dioxo-4-{[2,3,6-trideoxy-4-O-{2,6-dideoxy-4-O-[(2R,6S)-6-methyl-5-oxotetrahydro-2H-pyran-2-yl]-alpha-L-lyxo-hexopyranosyl}-3-(dimethylammonio)-alpha-L-lyxo-hexopyranosyl]oxy}-1,2,3,4,6,11-hexahydrotetracen-5-olate => (1R,2R,4S)-2-ethyl-2,7-dihydroxy-1-(methoxycarbonyl)-6,11-dioxo-4-{[2,3,6-trideoxy-4-O-{2,6-dideoxy-4-O-[(2R,6S)-6-methyl-5-oxo-5,6-dihydro-2H-pyran-2-yl]-alpha-L-lyxo-hexopyranosyl}-3-(dimethylazaniumyl)-alpha-L-lyxo-hexopyranosyl]oxy}-1,2,3,4,6,11-hexahydrotetracen-5-olate + H2O2  (cytosol)
   Genes: ag:ABI15166

3. R09354 (rxn16195_c)
   Plicamycin => 4'-keto-mithramycin + 2 H+  (cytosol)
   Genes: ag:CAK50787

Genes: ag:ABI15166, ag:CAK50787